Shewanella_halifaxensis_HAW-EB4_SEED_model (yw595/SEED): Reactions with no subsystem (part 2 of 4)
Organism: Shewanella halifaxensis
632 reactions and 320 genes.

146. Phospholipase A1 (phosphatidylethanolamine, n-C14:1) (periplasm) (rxn09132), EC 3.1.1.32
   H2O + phosphatidylethanolamine ditetradec-7-enoyl <-> H+ + tetradecenoate + 2-Acyl-sn-glycero-3-phosphoethanolamine tetradec-7-enoyl  (cytosol)
   Genes: (peg.2109) or (peg.3706)

147. Lysophospholipase L2 (2-acylglycerophosphoglycerol, n-C14:1) (rxn08847), EC 3.1.1.5
   H2O + 2-Acyl-sn-glycero-3-phosphoglycerol tetradec-7-enoyl <-> H+ + Glycerophosphoglycerol + tetradecenoate  (cytosol)
   Genes: (peg.3061) or (peg.4422)

148. Lysophospholipase L2 (2-acylglycerophosphoglycerol, n-C16:1) (rxn08849), EC 3.1.1.5
   H2O + 2-Acyl-sn-glycero-3-phosphoglycerol hexadec-9-enoyl <-> H+ + Glycerophosphoglycerol + hexadecenoate  (cytosol)
   Genes: (peg.3061) or (peg.4422)

149. Lysophospholipase L1 (2-acylglycerophosphoglycerol, n-C14:1) (periplasm) (rxn08812), EC 3.1.1.5
   H2O + 1-Acyl-sn-glycero-3-phosphoglycerol tetradec-7-enoyl <-> H+ + Glycerophosphoglycerol + tetradecenoate  (cytosol)
   Genes: (peg.3061) or (peg.4422)

150. Lysophospholipase L1 (2-acylglycerophosphoglycerol, n-C18:0) (periplasm) (rxn08815), EC 3.1.1.5
   H2O + 1-Acyl-sn-glycero-3-phosphoglycerol octadecanoyl <-> H+ + ocdca + Glycerophosphoglycerol  (cytosol)
   Genes: (peg.3061) or (peg.4422)

151. Lysophospholipase L2 (2-acylglycerophosphoethanolamine, n-C18:0) (rxn08843), EC 3.1.1.5
   H2O + 2-Acyl-sn-glycero-3-phosphoethanolamine (n-C18:0) <-> H+ + Glycerophosphoethanolamine + ocdca  (cytosol)
   Genes: (peg.3061) or (peg.4422)

152. Lysophospholipase L1 (2-acylglycerophosphoethanolamine, n-C14:0) (periplasm) (rxn08804), EC 3.1.1.5
   H2O + 1-Acyl-sn-glycero-3-phosphoethanolamine tetradecanoyl <-> H+ + Glycerophosphoethanolamine + Myristic acid  (cytosol)
   Genes: (peg.3061) or (peg.4422)

153. Lysophospholipase L2 (2-acylglycerophosphoethanolamine, n-C14:0) (rxn08839), EC 3.1.1.5
   H2O + 2-Acyl-sn-glycero-3-phosphoethanolamine tetradecanoyl <-> H+ + Glycerophosphoethanolamine + Myristic acid  (cytosol)
   Genes: (peg.3061) or (peg.4422)

154. Lysophospholipase L2 (2-acylglycerophosphoethanolamine, n-C12:0) (rxn08838), EC 3.1.1.5
   H2O + 2-Acyl-sn-glycero-3-phosphoethanolamine dodecanoyl <-> H+ + Glycerophosphoethanolamine + ddca  (cytosol)
   Genes: (peg.3061) or (peg.4422)

155. Phospholipase A2 (phosphatidylglycerol, n-C12:0) (periplasm) (rxn09158), EC 3.1.1.4
   H2O + Phosphatidylglycerol didodecanoyl <-> H+ + ddca + 1-Acyl-sn-glycero-3-phosphoglycerol dodecanoyl  (cytosol)
   Genes: (peg.2109) or (peg.3706)

156. Phospholipase A2 (phosphatidate, n-C12:0) (periplasm) (rxn09144), EC 3.1.1.4
   H2O + 1,2-didodecanoyl-sn-glycerol 3-phosphate <-> H+ + ddca + 1-dodecanoyl-sn-glycerol 3-phosphate  (cytosol)
   Genes: (peg.2109) or (peg.3706)

157. 1-tetradecanoyl-sn-glycerol 3-phosphate O-acyltransferase (n-C12:0) (rxn08083), EC 2.3.1.51
   Dodecanoyl-ACP + 1-dodecanoyl-sn-glycerol 3-phosphate -> ACP + 1,2-didodecanoyl-sn-glycerol 3-phosphate  (cytosol)
   Genes: peg.3984

158. diacylglycerol kinase (n-C12:0) (rxn08294), EC 2.7.1.107
   ATP + 1,2-Diacyl-sn-glycerol didodecanoyl <-> ADP + 1,2-didodecanoyl-sn-glycerol 3-phosphate  (cytosol)
   Genes: peg.1830

159. CDP-diacylglycerol synthetase (n-C12:0) (rxn08306), EC 2.7.7.41
   CTP + 1,2-didodecanoyl-sn-glycerol 3-phosphate <-> PPi + CDP-1,2-didodecanoylglycerol  (cytosol)
   Genes: peg.3125

160. Phosphatidylserine syntase (n-C12:0) (rxn09205), EC 2.7.8.8
   L-Serine + CDP-1,2-didodecanoylglycerol -> CMP + H+ + phosphatidylserine didodecanoyl  (cytosol)
   Genes: peg.2166

161. Phosphatidylserine decarboxylase (n-C12:0) (rxn09197), EC 4.1.1.65
   2 H+ + phosphatidylserine didodecanoyl <-> CO2 + phosphatidylethanolamine didodecanoyl  (cytosol)
   Genes: peg.3822

162. Phospholipase A1 (phosphatidate, n-C14:0) (periplasm) (rxn09124), EC 3.1.1.32
   H2O + 1,2-ditetradecanoyl-sn-glycerol 3-phosphate <-> H+ + Myristic acid + 2-tetradecanoyl-sn-glycerol 3-phosphate  (cytosol)
   Genes: (peg.2109) or (peg.3706)

163. Phospholipase A1 (phosphatidylethanolamine, n-C14:0) (periplasm) (rxn09131), EC 3.1.1.32
   H2O + phosphatidylethanolamine ditetradecanoyl <-> H+ + Myristic acid + 2-Acyl-sn-glycero-3-phosphoethanolamine tetradecanoyl  (cytosol)
   Genes: (peg.2109) or (peg.3706)

164. Phospholipase A1 (phosphatidylglycerol, n-C14:0) (periplasm) (rxn09138), EC 3.1.1.32
   H2O + Phosphatidylglycerol ditetradecanoyl <-> H+ + Myristic acid + 2-Acyl-sn-glycero-3-phosphoglycerol tetradecanoyl  (cytosol)
   Genes: (peg.2109) or (peg.3706)

165. Lysophospholipase L1 (2-acylglycerophosphotidate, n-C14:0) (periplasm) (rxn08797), EC 3.1.1.5
   H2O + 1-tetradecanoyl-sn-glycerol 3-phosphate <-> H+ + Glycerol-3-phosphate + Myristic acid  (cytosol)
   Genes: (peg.3061) or (peg.4422)

166. glycerol-3-phosphate acyltransferase (C12:0) (rxn08546), EC 2.3.1.15
   Glycerol-3-phosphate + Dodecanoyl-ACP -> ACP + 1-dodecanoyl-sn-glycerol 3-phosphate  (cytosol)
   Genes: (peg.1069 and peg.1865) or (peg.288)

167. Phosphatidylglycerol synthase (n-C16:1) (rxn09112), EC 2.7.8.5
   Glycerol-3-phosphate + CDP-1,2-dihexadec-9-enoylglycerol <-> CMP + Phosphatidylglycerophosphate dihexadec-9-enoyl  (cytosol)
   Genes: peg.2462

168. phosphatidylglycerol phosphate phosphatase (n-C16:1) (rxn09105), EC 3.1.3.27
   H2O + Phosphatidylglycerophosphate dihexadec-9-enoyl -> Phosphate + H+ + Phosphatidylglycerol dihexadec-9-enoyl  (cytosol)
   Genes: peg.1280

169. Phospholipase A1 (phosphatidylglycerol, n-C16:1) (periplasm) (rxn09141), EC 3.1.1.32
   H2O + Phosphatidylglycerol dihexadec-9-enoyl <-> H+ + hexadecenoate + 2-Acyl-sn-glycero-3-phosphoglycerol hexadec-9-enoyl  (cytosol)
   Genes: (peg.2109) or (peg.3706)

170. Phospholipase A1 (phosphatidylethanolamine, n-C16:1) (periplasm) (rxn09134), EC 3.1.1.32
   H2O + phosphatidylethanolamine dihexadec-9enoyl <-> H+ + hexadecenoate + 2-Acyl-sn-glycero-3-phosphoethanolamine hexadec-9-enoyl  (cytosol)
   Genes: (peg.2109) or (peg.3706)

171. Phospholipase A1 (phosphatidate, n-C16:1) (periplasm) (rxn09127), EC 3.1.1.32
   H2O + 1,2-dihexadec-9-enoyl-sn-glycerol 3-phosphate <-> H+ + hexadecenoate + 2-hexadec-9-enoyl-sn-glycerol 3-phosphate  (cytosol)
   Genes: (peg.2109) or (peg.3706)

172. Lysophospholipase L2 (2-acylglycerophosphotidate, n-C16:1) (rxn08821), EC 3.1.1.5
   H2O + 2-hexadec-9-enoyl-sn-glycerol 3-phosphate <-> H+ + Glycerol-3-phosphate + hexadecenoate  (cytosol)
   Genes: (peg.3061) or (peg.4422)

173. Lysophospholipase L2 (2-acylglycerophosphotidate, n-C14:1) (rxn08819), EC 3.1.1.5
   H2O + 2-tetradec-7-enoyl-sn-glycerol 3-phosphate <-> H+ + Glycerol-3-phosphate + tetradecenoate  (cytosol)
   Genes: (peg.3061) or (peg.4422)

174. glycerol-3-phosphate acyltransferase (C18:0) (rxn08551), EC 2.3.1.15
   Glycerol-3-phosphate + Octadecanoyl-ACP -> ACP + 1-octadecanoyl-sn-glycerol 3-phosphate  (cytosol)
   Genes: (peg.1069 and peg.1865) or (peg.288)

175. 1-octadecanoyl-sn-glycerol 3-phosphate O-acyltransferase (n-C18:0) (rxn08088), EC 2.3.1.51
   Octadecanoyl-ACP + 1-octadecanoyl-sn-glycerol 3-phosphate -> ACP + 1,2-dioctadecanoyl-sn-glycerol 3-phosphate  (cytosol)
   Genes: peg.3984

176. diacylglycerol kinase (n-C18:0) (rxn08299), EC 2.7.1.107
   ATP + 1,2-Diacyl-sn-glycerol dioctadecanoyl <-> ADP + 1,2-dioctadecanoyl-sn-glycerol 3-phosphate  (cytosol)
   Genes: peg.1830

177. glycerol-3-phosphate dehydrogenase (demethylmenaquinone-8) (rxn08558), EC 1.1.5.3, 1.1.99.5
   Glycerol-3-phosphate + 2-Demethylmenaquinone 8 -> Glycerone-phosphate + 2-Demethylmenaquinol 8  (cytosol)
   Genes: (peg.3493) or (peg.850)

178. fumarate reductase (rxn08528), EC 1.3.99.1
   Fumarate + 2-Demethylmenaquinol 8 <-> Succinate + 2-Demethylmenaquinone 8  (cytosol)
   Genes: (peg.2616 and peg.2617 and peg.2618 and peg.2619) or (peg.2616 and peg.2617 and peg.2618 and peg.2619 and peg.2993) or (peg.2616 and peg.2617 and peg.2618 and peg.2619 and peg.819) or (peg.4085 and peg.4086)

179. fumarate reductase (rxn08527), EC 1.3.99.1
   Fumarate + Menaquinol 8 <-> Succinate + Menaquinone 8  (cytosol)
   Genes: (peg.2616 and peg.2617 and peg.2618 and peg.2619) or (peg.2616 and peg.2617 and peg.2618 and peg.2619 and peg.2993) or (peg.2616 and peg.2617 and peg.2618 and peg.2619 and peg.819) or (peg.4085 and peg.4086)

180. Succinate-semialdehyde:NADP+ oxidoreductase (rxn00509), EC 1.2.1.16, 1.2.1.79
   H2O + NADP + 4-Oxobutanoate <-> NADPH + Succinate + 2 H+  (cytosol)
   Genes: peg.1059

181. succinate dehydrogenase (irreversible) (rxn09272), EC 1.3.99.1
   Succinate + Ubiquinone-8 <-> Fumarate + Ubiquinol-8  (cytosol)
   Genes: (peg.2616 and peg.2617 and peg.2618 and peg.2619) or (peg.2616 and peg.2617 and peg.2618 and peg.2619 and peg.2993) or (peg.2616 and peg.2617 and peg.2618 and peg.2619 and peg.819) or (peg.4085 and peg.4086)

182. protoporphyrinogen oxidase (anaerobic) (rxn09180), EC 1.3.3.4
   3 Fumarate + ProtoporphyrinogenIX <-> 3 Succinate + Protoporphyrin  (cytosol)
   Genes: (peg.21 and peg.23) or (peg.3696)

183. Trimethylamine N-oxide reductase (menaquinol 8) (rxn10127)
   H+ [extracellular] + (CH3)3NO [extracellular] + Menaquinol 8 [cytosol] <-> H2O [extracellular] + (CH3)3N [extracellular] + Menaquinone 8 [cytosol]
   Genes: peg.3582

184. Trimethylamine N-oxide reductase (demethylmenaquinol 8) (rxn10128)
   H+ [extracellular] + (CH3)3NO [extracellular] + 2-Demethylmenaquinol 8 [cytosol] <-> H2O [extracellular] + (CH3)3N [extracellular] + 2-Demethylmenaquinone 8 [cytosol]
   Genes: peg.3582

185. NADH dehydrogenase (demethylmenaquinone-8 & 0 protons) (rxn08976), EC 1.6.5.2, 1.6.5.3
   NADH + H+ + 2-Demethylmenaquinone 8 -> NAD + 2-Demethylmenaquinol 8  (cytosol)
   Genes: (peg.1260) or (peg.3669) or (peg.4230)

186. S-adenosylmethione:2-demethylmenaquinone methyltransferase (rxn10094)
   S-Adenosyl-L-methionine + 2-Demethylmenaquinone 8 -> S-Adenosyl-homocysteine + H+ + Menaquinone 8  (cytosol)
   Genes: peg.4066

187. 3-demethylubiquinone-9 3-o-methyltransferase (rxn11946), EC 2.1.1.64
   S-Adenosyl-L-methionine + 2-Octaprenyl-3-methyl-5-hydroxy-6-methoxy-1,4-benzoquinone <-> S-Adenosyl-homocysteine + Ubiquinone-8  (cytosol)
   Genes: peg.2146

188. S-Adenosyl-L-homocysteine hydrolase (rxn00141), EC 3.3.1.1
   H2O + S-Adenosyl-homocysteine <-> Homocysteine + Adenosine  (cytosol)
   Genes: AUTOCOMPLETION

189. ADNt2r (rxn05318)
   H+ [extracellular] + Adenosine [extracellular] <-> H+ [cytosol] + Adenosine [cytosol]
   Genes: (peg.3295) or (peg.3659) or (peg.439) or (peg.765)

190. NADH dehydrogenase (menaquinone-8 & 0 protons) (rxn08971), EC 1.6.5.3
   NADH + H+ + Menaquinone 8 -> NAD + Menaquinol 8  (cytosol)
   Genes: (peg.1260) or (peg.3669) or (peg.4230)

191. cytochrome oxidase bd (menaquinol-8: 2 protons) (rxn10806)
   0.5 O2 [cytosol] + 2 H+ [cytosol] + Menaquinol 8 [cytosol] -> H2O [cytosol] + 2 H+ [extracellular] + Menaquinone 8 [cytosol]
   Genes: (peg.1231) or (peg.1463 and peg.1464) or (peg.2619) or (peg.3808 and peg.3809)

192. Nitrate reductase (Menaquinol-8) (rxn10121)
   2 H+ [cytosol] + Nitrate [cytosol] + Menaquinol 8 [cytosol] <-> H2O [cytosol] + 2 H+ [extracellular] + Nitrite [cytosol] + Menaquinone 8 [cytosol]
   Genes: (peg.191 and peg.192 and peg.193 and peg.194) or (peg.3607 and peg.3608 and peg.3609 and peg.3610) or (peg.754)

193. ammonia:ferricytochrome-c oxidoreductase (rxn03978), EC 1.7.2.2
   2 H2O + NH3 + 6 Cytochrome c3+ <-> 8 H+ + Nitrite + 6 Cytochrome c2+  (cytosol)
   Genes: (peg.1334) or (peg.3064) or (peg.3067) or (peg.938)

194. Nitrate reductase (Ubiquinol-8) (rxn10120), EC 1.7.99.4
   2 H+ [cytosol] + Nitrate [cytosol] + Ubiquinol-8 [cytosol] <-> H2O [cytosol] + 2 H+ [extracellular] + Nitrite [cytosol] + Ubiquinone-8 [cytosol]
   Genes: (peg.191 and peg.192 and peg.193 and peg.194) or (peg.3607 and peg.3608 and peg.3609 and peg.3610) or (peg.751 and peg.752 and peg.753 and peg.754)

195. nitrite transport in via proton symport (rxn05625)
   H+ [extracellular] + Nitrite [extracellular] <-> H+ [cytosol] + Nitrite [cytosol]
   Genes: (peg.187) or (peg.190) or (peg.199) or (peg.3606)

196. cytochrome-c oxidase (H+/e- = 2) (rxn10043), EC 1.9.3.1
   0.5 O2 [cytosol] + 6 H+ [cytosol] + 2 Cytochrome c2+ [cytosol] <-> H2O [cytosol] + 4 H+ [extracellular] + 2 Cytochrome c3+ [cytosol]
   Genes: peg.271 and peg.274 and peg.275

197. glycerol-3-phosphate dehydrogenase (menaquinone-8) (rxn08557), EC 1.1.99.5
   Glycerol-3-phosphate + Menaquinone 8 -> Glycerone-phosphate + Menaquinol 8  (cytosol)
   Genes: (peg.3493) or (peg.850)

198. dihydroorotic acid (menaquinone-8) (rxn08336), EC 1.3.3.1
   S-Dihydroorotate + Menaquinone 8 -> Orotate + Menaquinol 8  (cytosol)
   Genes: peg.2474

199. Orotidine-5'-phosphate:pyrophosphate phosphoribosyltransferase (rxn01362), EC 2.4.2.10
   PRPP + Orotate -> PPi + Orotidylic acid  (cytosol)
   Genes: peg.447

200. Orotidine-5'-phosphate carboxy-lyase (rxn00710), EC 4.1.1.23
   H+ + Orotidylic acid -> CO2 + UMP  (cytosol)
   Genes: peg.2157

201. dCTP:uridine 5'-phosphotransferase (rxn01674), EC 2.7.1.48
   Uridine + dCTP <-> UMP + dCDP  (cytosol)
   Genes: peg.2497

202. dGTP:uridine 5'-phosphotransferase (rxn01370), EC 2.7.1.48
   dGTP + Uridine <-> UMP + dGDP  (cytosol)
   Genes: peg.2497

203. ITP:uridine 5'-phosphotransferase (rxn00715), EC 2.7.1.48
   ITP + Uridine <-> IDP + UMP  (cytosol)
   Genes: peg.2497

204. ITP:cytidine 5'-phosphotransferase (rxn00707), EC 2.7.1.48
   ITP + Cytidine <-> CMP + IDP  (cytosol)
   Genes: peg.2152

205. UTP:uridine 5'-phosphotransferase (rxn00712), EC 2.7.1.48
   UTP + Uridine <-> UDP + UMP  (cytosol)
   Genes: peg.2497

206. UDPMurAc(oyl-L-Ala-D-gamma-Glu-L-Lys-D-Ala-D-Ala):undecaprenyl- (rxn03904), EC 2.7.8.13
   Undecaprenylphosphate + UDP-N-acetylmuramoyl-L-alanyl-D-glutamyl-6-carboxy-L-lysyl-D-alanyl- D-alanine <-> UMP + Undecaprenyl-diphospho-N-acetylmuramoyl-L-alanyl-D-glutamyl-meso-2-6-diaminopimeloyl-D-alanyl-D-alanine  (cytosol)
   Genes: peg.476

207. dUTP:uridine 5'-phosphotransferase (rxn01679), EC 2.7.1.48
   Uridine + dUTP <-> UMP + dUDP  (cytosol)
   Genes: peg.2497

208. dATP:uridine 5'-phosphotransferase (rxn01129), EC 2.7.1.48
   dATP + Uridine <-> UMP + dADP  (cytosol)
   Genes: peg.2497

209. ATP:nucleoside-phosphate phosphotransferase (rxn00119), EC 2.7.4.4
   ATP + UMP <-> ADP + UDP  (cytosol)
   Genes: peg.3128

210. UDPMurAc(oyl-L-Ala-D-gamma-Glu-L-Lys-D-Ala-D-Ala):undecaprenyl- (rxn03903), EC 2.7.8.13
   Undecaprenylphosphate + UDPMurAc(oyl-L-Ala-D-gamma-Glu-L-Lys-D-Ala-D-Ala) <-> UMP + MurAc(oyl-L-Ala-D-gamma-Glu-L-Lys-D-Ala-D-Ala)-diphospho- undecaprenol  (cytosol)
   Genes: peg.476

211. dTTP:uridine 5'-phosphotransferase (rxn01516), EC 2.7.1.48
   Uridine + TTP <-> UMP + dTDP  (cytosol)
   Genes: peg.2497

212. ATP:uridine 5'-phosphotransferase (rxn00709), EC 2.7.1.48
   ATP + Uridine <-> ADP + UMP  (cytosol)
   Genes: peg.2497

213. UDP-N-acetylglucosamine:undecaprenylphosphate N-acetylglucosamine -1-phosphate transferase (rxn08040), EC 2.7.8.33
   UDP-N-acetylglucosamine + Undecaprenylphosphate <-> UMP + Undecaprenyl diphospho N-acetyl-glucosamine  (cytosol)
   Genes: peg.1581 and peg.1582

214. GTP:uridine 5'-phosphotransferase (rxn00713), EC 2.7.1.48
   GTP + Uridine <-> GDP + UMP  (cytosol)
   Genes: peg.2497

215. TECA4S (rxn10197)
   H2O + 30 UDP-glucose + 30 UDP-N-acetyl-D-galactosamine <-> 30 UDP + 30 UMP + tcam  (cytosol)
   Genes: INITIALGAPFILLING

216. NAD kinase (dTTP) (rxn10060), EC 2.7.1.23
   NAD + TTP <-> NADP + dTDP  (cytosol)
   Genes: peg.3238

217. dTTP:cytidine 5'-phosphotransferase (rxn01515), EC 2.7.1.48
   TTP + Cytidine <-> CMP + dTDP  (cytosol)
   Genes: peg.2497

218. rhamnosyltransferase I (LPS core biosynthesis) (rxn09225)
   dTDP-rhamnose + kdo-phospho-heptosyl-phospho-heptosyl-heptosyl-kdo2-lipidA <-> dTDP + inner core oligosaccharide lipid A  (cytosol)
   Genes: GAPFILLING

219. glucosyltransferase I (LPS core synthesis) (rxn08618), EC 2.4.1.-
   UDP-glucose + inner core oligosaccharide lipid A <-> UDP + glucosyl-inner core oligosaccharide lipid A  (cytosol)
   Genes: GAPFILLING

220. galactosyltransferase I (LPS core synthesis) (rxn08583), EC 2.4.1.-
   UDP-glucose + glucosyl-inner core oligosaccharide lipid A <-> UDP + galactosyl-glucosyl-inner core oligosaccharide lipid A  (cytosol)
   Genes: GAPFILLING

221. glucosyltransferase II (LPS core synthesis) (rxn08619), EC 2.4.1.-
   UDP-glucose + galactosyl-glucosyl-inner core oligosaccharide lipid A <-> UDP + glucosyl-galactosyl-glucosyl-inner core oligosaccharide lipid A  (cytosol)
   Genes: GAPFILLING

222. glucosyltransferase III (LPS core synthesis) (rxn08620), EC 2.4.1.-
   UDP-glucose + glucosyl-galactosyl-glucosyl-inner core oligosaccharide lipid A <-> UDP + glucosyl-glucosyl-galactosyl-glucosyl-inner core oligosaccharide lipid A  (cytosol)
   Genes: GAPFILLING

223. heptosyltransferase IV (LPS core synthesis) (rxn08713), EC 2.4.1.56
   ADP-L-glycero-D-manno-heptose + glucosyl-glucosyl-galactosyl-glucosyl-inner core oligosaccharide lipid A <-> ADP + core oligosaccharide lipid A  (cytosol)
   Genes: GAPFILLING

224. UDP-N-acetylglucosamine-N-acetylmuramyl-(pentapeptide)pyrophosphoryl-undecaprenol N-acetylglucosamine transferase (rxn03933), EC 2.4.1.227
   UDP-N-acetylglucosamine + MurAc(oyl-L-Ala-D-gamma-Glu-L-Lys-D-Ala-D-Ala)-diphospho- undecaprenol <-> UDP + Undecaprenyl-diphospho-N-acetylmuramoyl-(N-acetylglucosamine)-L-alanyl-gamma-D-glutamyl-L-lysyl-D-alanyl-D-alanine  (cytosol)
   Genes: peg.479

225. Undecaprenyl-diphospho-N-acetylmuramoyl-(N-acetylglucosamine)- (rxn03407), EC 6.3.1.2
   ATP + NH3 + Undecaprenyl-diphospho-N-acetylmuramoyl-(N-acetylglucosamine)-L-alanyl-gamma-D-glutamyl-L-lysyl-D-alanyl-D-alanine -> ADP + Phosphate + H+ + Undecaprenyl-diphospho-N-acetylmuramoyl-(N-acetylglucosamine)-L-alanyl-D-isoglutaminyl-L-lysyl-D-alanyl-D-alanine  (cytosol)
   Genes: peg.371

226. guanylate kinase (GMP:dATP) (rxn09562), EC 2.7.4.8
   dATP + GMP <-> GDP + dADP  (cytosol)
   Genes: peg.412

227. dATP:cytidine 5'-phosphotransferase (rxn01128), EC 2.7.1.48
   dATP + Cytidine <-> CMP + dADP  (cytosol)
   Genes: peg.2497

228. ATP:nucleoside-diphosphate phosphatransferase (rxn00839), EC 2.7.4.6
   ATP + dADP <-> ADP + dATP  (cytosol)
   Genes: peg.1664

229. dUTP:cytidine 5'-phosphotransferase (rxn01706), EC 2.7.1.48
   dUTP + Cytidine <-> CMP + dUDP  (cytosol)
   Genes: peg.2497

230. ATP:dTMP phosphotransferase (rxn01517), EC 2.7.4.4
   ATP + dUMP <-> ADP + dUDP  (cytosol)
   Genes: peg.3128

231. UDP-N-acetylglucosamine-N-acetylmuramyl-(pentapeptide)pyrophosphoryl-undecaprenol N-acetylglucosamine transferase (rxn03408), EC 2.4.1.227
   UDP-N-acetylglucosamine + Undecaprenyl-diphospho-N-acetylmuramoyl-L-alanyl-D-glutamyl-meso-2-6-diaminopimeloyl-D-alanyl-D-alanine <-> UDP + Undecaprenyl-diphospho-N-acetylmuramoyl--N-acetylglucosamine-L-ala-D-glu-meso-2-6-diaminopimeloyl-D-ala-D-ala  (cytosol)
   Genes: peg.479

232. Undecaprenyl-diphospho-N-acetylmuramoyl-(N-acetylglucosamine)- (rxn03409), EC 6.3.1.2
   ATP + NH3 + Undecaprenyl-diphospho-N-acetylmuramoyl--N-acetylglucosamine-L-ala-D-glu-meso-2-6-diaminopimeloyl-D-ala-D-ala -> ADP + Phosphate + H+ + Undecaprenyl-diphospho-N-acetylmuramoyl-(N-acetylglucosamine)-L-alanyl-D-glutaminyl-meso-2,6-diaminopimeloyl-D-alanyl-D-alanine  (cytosol)
   Genes: peg.371

233. ATP:nucleoside-diphosphate phosphatransferase (rxn01353), EC 2.7.4.6
   ATP + dGDP <-> ADP + dGTP  (cytosol)
   Genes: peg.1664

234. dGTP:cytidine 5'-phosphotransferase (rxn01510), EC 2.7.1.48
   dGTP + Cytidine <-> CMP + dGDP  (cytosol)
   Genes: peg.2497

235. dCTP:cytidine 5'-phosphotransferase (rxn01705), EC 2.7.1.48
   dCTP + Cytidine <-> CMP + dCDP  (cytosol)
   Genes: peg.2497

236. Phosphatidylglycerol synthase (n-C18:1) (rxn09114), EC 2.7.8.5
   Glycerol-3-phosphate + CDP-1,2-dioctadec-11-enoylglycerol <-> CMP + Phosphatidylglycerophosphate dioctadec-11-enoyl  (cytosol)
   Genes: peg.2462

237. phosphatidylglycerol phosphate phosphatase (n-C18:1) (rxn09107), EC 3.1.3.27
   H2O + Phosphatidylglycerophosphate dioctadec-11-enoyl -> Phosphate + H+ + Phosphatidylglycerol dioctadec-11-enoyl  (cytosol)
   Genes: peg.1280

238. Phospholipase A2 (phosphatidylglycerol, n-C18:1) (periplasm) (rxn09164), EC 3.1.1.4
   H2O + Phosphatidylglycerol dioctadec-11-enoyl <-> H+ + octadecenoate + 1-Acyl-sn-glycero-3-phosphoglycerol octadec-11-enoyl  (cytosol)
   Genes: (peg.2109) or (peg.3706)

239. Phospholipase A2 (phosphatidate, n-C18:1) (periplasm) (rxn09150), EC 3.1.1.4
   H2O + 1,2-dioctadec-11-enoyl-sn-glycerol 3-phosphate <-> H+ + octadecenoate + 1-octadec-11-enoyl-sn-glycerol 3-phosphate  (cytosol)
   Genes: (peg.2109) or (peg.3706)

240. Phospholipase A2 (phosphatidylethanolamine, n-C18:1) (periplasm) (rxn09157), EC 3.1.1.4
   H2O + phosphatidylethanolamine dioctadec-11-enoyl <-> H+ + L-2-Lysophosphatidylethanolamine + octadecenoate  (cytosol)
   Genes: (peg.2109) or (peg.3706)

241. Lysophospholipase L1 (2-acylglycerophosphoethanolamine, n-C18:0) (periplasm) (rxn08808), EC 3.1.1.5
   H2O + H+ + L-2-Lysophosphatidylethanolamine -> Glycerophosphoethanolamine + ocdca  (cytosol)
   Genes: (peg.3061) or (peg.4422)

242. Lysophospholipase L2 (2-acylglycerophosphoglycerol, n-C18:0) (rxn08850), EC 3.1.1.5
   H2O + 2-Acyl-sn-glycero-3-phosphoglycerol octadecanoyl <-> H+ + ocdca + Glycerophosphoglycerol  (cytosol)
   Genes: (peg.3061) or (peg.4422)

243. Phospholipase A2 (phosphatidylethanolamine, n-C18:0) (periplasm) (rxn09156), EC 3.1.1.4
   H2O + phosphatidylethanolamine dioctadecanoyl <-> 3 H+ + ocdca + L-2-Lysophosphatidylethanolamine  (cytosol)
   Genes: (peg.2109) or (peg.3706)

244. Lysophospholipase L2 (2-acylglycerophosphoglycerol, n-C14:0) (rxn08846), EC 3.1.1.5
   H2O + 2-Acyl-sn-glycero-3-phosphoglycerol tetradecanoyl <-> H+ + Glycerophosphoglycerol + Myristic acid  (cytosol)
   Genes: (peg.3061) or (peg.4422)

245. Lysophospholipase L2 (2-acylglycerophosphoglycerol, n-C16:0) (rxn08848), EC 3.1.1.5
   H2O + 2-Acyl-sn-glycero-3-phosphoglycerol hexadecanoyl <-> H+ + Palmitate + Glycerophosphoglycerol  (cytosol)
   Genes: (peg.3061) or (peg.4422)

246. Phospholipase A1 (phosphatidate, n-C16:0) (periplasm) (rxn09126), EC 3.1.1.32
   H2O + 1,2-dihexadecanoyl-sn-glycerol 3-phosphate <-> H+ + Palmitate + 2-hexadecanoyl-sn-glycerol 3-phosphate  (cytosol)
   Genes: (peg.2109) or (peg.3706)

247. Tetradecanoate transport via proton symport (rxn10163)
   H+ [extracellular] + Myristic acid [extracellular] <-> H+ [cytosol] + Myristic acid [cytosol]
   Genes: (peg.2824) or (peg.466)

248. fatty-acid--CoA ligase (octadecenoate) (rxn09448), EC 6.2.1.3
   ATP + CoA + H+ + octadecenoate -> PPi + AMP + Octadecenoyl-CoA  (cytosol)
   Genes: (peg.1925) or (peg.2209) or (peg.2965) or (peg.3563) or (peg.407) or (peg.68)

249. Phospholipase A1 (phosphatidylglycerol, n-C18:1) (periplasm) (rxn09143), EC 3.1.1.32
   H2O + Phosphatidylglycerol dioctadec-11-enoyl <-> H+ + octadecenoate + 2-Acyl-sn-glycero-3-phosphoglycerol octadec-11-enoyl  (cytosol)
   Genes: (peg.2109) or (peg.3706)

250. Lysophospholipase L1 (2-acylglycerophosphotidate, n-C18:1) (periplasm) (rxn08802), EC 3.1.1.5
   H2O + 1-octadec-11-enoyl-sn-glycerol 3-phosphate <-> H+ + Glycerol-3-phosphate + octadecenoate  (cytosol)
   Genes: (peg.3061) or (peg.4422)

251. Phosphatidylglycerol synthase (n-C14:0) (rxn09109), EC 2.7.8.5
   Glycerol-3-phosphate + CDP-1,2-ditetradecanoylglycerol <-> CMP + Phosphatidylglycerophosphate ditetradecanoyl  (cytosol)
   Genes: peg.2462

252. phosphatidylglycerol phosphate phosphatase (n-C14:0) (rxn09102), EC 3.1.3.27
   H2O + Phosphatidylglycerophosphate ditetradecanoyl -> Phosphate + H+ + Phosphatidylglycerol ditetradecanoyl  (cytosol)
   Genes: peg.1280

253. Lysophospholipase L1 (2-acylglycerophosphotidate, n-C14:1) (periplasm) (rxn08798), EC 3.1.1.5
   H2O + 1-tetradec-7-enoyl-sn-glycerol 3-phosphate <-> H+ + Glycerol-3-phosphate + tetradecenoate  (cytosol)
   Genes: (peg.3061) or (peg.4422)

254. glycerol-3-phosphate acyltransferase (C16:1) (rxn08550), EC 2.3.1.15
   Glycerol-3-phosphate + Hexadecenoyl-ACP -> ACP + 1-hexadec-9-enoyl-sn-glycerol 3-phosphate  (cytosol)
   Genes: (peg.1069 and peg.1865) or (peg.288)

255. 1-hexadec-7-enoyl-sn-glycerol 3-phosphate O-acyltransferase (n-C16:1) (rxn08087), EC 2.3.1.51
   Hexadecenoyl-ACP + 1-hexadec-9-enoyl-sn-glycerol 3-phosphate -> ACP + 1,2-dihexadec-9-enoyl-sn-glycerol 3-phosphate  (cytosol)
   Genes: peg.3984

256. diacylglycerol kinase (n-C16:1) (rxn08298), EC 2.7.1.107
   ATP + 1,2-Diacyl-sn-glycerol dihexadec-9-enoyl <-> ADP + 1,2-dihexadec-9-enoyl-sn-glycerol 3-phosphate  (cytosol)
   Genes: peg.1830

257. CDP-diacylglycerol synthetase (n-C16:1) (rxn08310), EC 2.7.7.41
   CTP + 1,2-dihexadec-9-enoyl-sn-glycerol 3-phosphate <-> PPi + CDP-1,2-dihexadec-9-enoylglycerol  (cytosol)
   Genes: peg.3125

258. Phosphatidylserine syntase (n-C16:1) (rxn09209), EC 2.7.8.8
   L-Serine + CDP-1,2-dihexadec-9-enoylglycerol -> CMP + H+ + phosphatidylserine dihexadec-9-enoyl  (cytosol)
   Genes: peg.2166

259. Phosphatidylserine decarboxylase (n-C16:1) (rxn09201), EC 4.1.1.65
   2 H+ + phosphatidylserine dihexadec-9-enoyl <-> CO2 + phosphatidylethanolamine dihexadec-9enoyl  (cytosol)
   Genes: peg.3822

260. Phospholipase A2 (phosphatidylethanolamine, n-C16:1) (periplasm) (rxn09155), EC 3.1.1.4
   H2O + phosphatidylethanolamine dihexadec-9enoyl <-> H+ + hexadecenoate + 1-Acyl-sn-glycero-3-phosphoethanolamine hexadec-9-enoyl  (cytosol)
   Genes: (peg.2109) or (peg.3706)

261. fatty-acid--CoA ligase (hexadecenoate), peroxisomal (rxn09450), EC 6.2.1.3
   ATP + CoA + H+ + hexadecenoate -> PPi + AMP + Hexadecenoyl-CoA  (cytosol)
   Genes: (peg.1925) or (peg.2209) or (peg.2965) or (peg.3563) or (peg.407) or (peg.68)

262. Phospholipase A2 (phosphatidate, n-C16:1) (periplasm) (rxn09148), EC 3.1.1.4
   H2O + 1,2-dihexadec-9-enoyl-sn-glycerol 3-phosphate <-> H+ + hexadecenoate + 1-hexadec-9-enoyl-sn-glycerol 3-phosphate  (cytosol)
   Genes: (peg.2109) or (peg.3706)

263. Phospholipase A2 (phosphatidylglycerol, n-C16:1) (periplasm) (rxn09162), EC 3.1.1.4
   H2O + Phosphatidylglycerol dihexadec-9-enoyl <-> H+ + hexadecenoate + 1-Acyl-sn-glycero-3-phosphoglycerol hexadec-9-enoyl  (cytosol)
   Genes: (peg.2109) or (peg.3706)

264. Phosphatidylglycerol synthase (n-C14:1) (rxn09110), EC 2.7.8.5
   Glycerol-3-phosphate + CDP-1,2-ditetradec-7-enoylglycerol <-> CMP + Phosphatidylglycerophosphate ditetradec-7-enoyl  (cytosol)
   Genes: peg.2462

265. phosphatidylglycerol phosphate phosphatase (n-C14:1) (rxn09103), EC 3.1.3.27
   H2O + Phosphatidylglycerophosphate ditetradec-7-enoyl -> Phosphate + H+ + Phosphatidylglycerol ditetradec-7-enoyl  (cytosol)
   Genes: peg.1280

266. Phospholipase A1 (phosphatidylglycerol, n-C14:1) (periplasm) (rxn09139), EC 3.1.1.32
   H2O + Phosphatidylglycerol ditetradec-7-enoyl <-> H+ + tetradecenoate + 2-Acyl-sn-glycero-3-phosphoglycerol tetradec-7-enoyl  (cytosol)
   Genes: (peg.2109) or (peg.3706)

267. Phospholipase A2 (phosphatidylethanolamine, n-C14:1) (periplasm) (rxn09153), EC 3.1.1.4
   H2O + phosphatidylethanolamine ditetradec-7-enoyl <-> H+ + tetradecenoate + 1-Acyl-sn-glycero-3-phosphoethanolamine tetradec-7-enoyl  (cytosol)
   Genes: (peg.2109) or (peg.3706)

268. Phospholipase A2 (phosphatidylglycerol, n-C14:1) (periplasm) (rxn09160), EC 3.1.1.4
   H2O + Phosphatidylglycerol ditetradec-7-enoyl <-> H+ + tetradecenoate + 1-Acyl-sn-glycero-3-phosphoglycerol tetradec-7-enoyl  (cytosol)
   Genes: (peg.2109) or (peg.3706)

269. glycerol-3-phosphate acyltransferase (C18:1) (rxn08552), EC 2.3.1.15
   Glycerol-3-phosphate + Octadecenoyl-ACP -> ACP + 1-octadec-11-enoyl-sn-glycerol 3-phosphate  (cytosol)
   Genes: (peg.1069 and peg.1865) or (peg.288)

270. 1-octadec-7-enoyl-sn-glycerol 3-phosphate O-acyltransferase (n-C18:1) (rxn08089), EC 2.3.1.51
   Octadecenoyl-ACP + 1-octadec-11-enoyl-sn-glycerol 3-phosphate -> ACP + 1,2-dioctadec-11-enoyl-sn-glycerol 3-phosphate  (cytosol)
   Genes: peg.3984

271. CDP-diacylglycerol synthetase (n-C18:1) (rxn08312), EC 2.7.7.41
   CTP + 1,2-dioctadec-11-enoyl-sn-glycerol 3-phosphate <-> PPi + CDP-1,2-dioctadec-11-enoylglycerol  (cytosol)
   Genes: peg.3125

272. Phosphatidylserine syntase (n-C18:1) (rxn09211), EC 2.7.8.8
   L-Serine + CDP-1,2-dioctadec-11-enoylglycerol -> CMP + H+ + phosphatidylserine dioctadec-11-enoyl  (cytosol)
   Genes: peg.2166

273. Phosphatidylserine decarboxylase (n-C18:1) (rxn09203), EC 4.1.1.65
   2 H+ + phosphatidylserine dioctadec-11-enoyl <-> CO2 + phosphatidylethanolamine dioctadec-11-enoyl  (cytosol)
   Genes: peg.3822

274. Phospholipase A1 (phosphatidylethanolamine, n-C18:1) (periplasm) (rxn09136), EC 3.1.1.32
   H2O + phosphatidylethanolamine dioctadec-11-enoyl <-> H+ + octadecenoate + 2-Acyl-sn-glycero-3-phosphoethanolamine octadec-11-enoyl  (cytosol)
   Genes: (peg.2109) or (peg.3706)

275. Phospholipase A1 (phosphatidate, n-C18:1) (periplasm) (rxn09129), EC 3.1.1.32
   H2O + 1,2-dioctadec-11-enoyl-sn-glycerol 3-phosphate <-> H+ + octadecenoate + 2-octadec-11-enoyl-sn-glycerol 3-phosphate  (cytosol)
   Genes: (peg.2109) or (peg.3706)

276. diacylglycerol kinase (n-C18:1) (rxn08300), EC 2.7.1.107
   ATP + 1,2-Diacyl-sn-glycerol dioctadec-11-enoyl <-> ADP + 1,2-dioctadec-11-enoyl-sn-glycerol 3-phosphate  (cytosol)
   Genes: peg.1830

277. 1-tetradec-7-enoyl-sn-glycerol 3-phosphate O-acyltransferase (n-C14:1) (rxn08085), EC 2.3.1.51
   Tetradecenoyl-ACP + 1-tetradec-7-enoyl-sn-glycerol 3-phosphate -> ACP + 1,2-ditetradec-7-enoyl-sn-glycerol 3-phosphate  (cytosol)
   Genes: peg.3984

278. diacylglycerol kinase (n-C14:1) (rxn08296), EC 2.7.1.107
   ATP + 1,2-Diacyl-sn-glycerol ditetradec-7-enoyl <-> ADP + 1,2-ditetradec-7-enoyl-sn-glycerol 3-phosphate  (cytosol)
   Genes: peg.1830

279. CDP-diacylglycerol synthetase (n-C14:1) (rxn08308), EC 2.7.7.41
   CTP + 1,2-ditetradec-7-enoyl-sn-glycerol 3-phosphate <-> PPi + CDP-1,2-ditetradec-7-enoylglycerol  (cytosol)
   Genes: peg.3125

280. Phosphatidylserine syntase (n-C14:1) (rxn09207), EC 2.7.8.8
   L-Serine + CDP-1,2-ditetradec-7-enoylglycerol -> CMP + H+ + phosphatidylserine ditetradec-7-enoyl  (cytosol)
   Genes: peg.2166

281. Phosphatidylserine decarboxylase (n-C14:1) (rxn09199), EC 4.1.1.65
   2 H+ + phosphatidylserine ditetradec-7-enoyl <-> CO2 + phosphatidylethanolamine ditetradec-7-enoyl  (cytosol)
   Genes: peg.3822

282. 4-methyl-3-oxo-hexanoyl-ACP:NADP+ oxidoreductase (rxn05360), EC 1.1.1.0
   NADPH + H+ + 4-methyl-3-oxo-hexanoyl-ACP <-> NADP + 4-methyl-3-hydroxy-hexanoyl-ACP  (cytosol)
   Genes: (peg.1483) or (peg.1868) or (peg.2230) or (peg.2250) or (peg.2892)

283. 4-methyl-3-hydroxy-hexanoyl-ACP hydro-lyase (rxn05361), EC 4.2.1.0
   4-methyl-3-hydroxy-hexanoyl-ACP <-> H2O + 4-methyl-trans-hex-2-enoyl-ACP  (cytosol)
   Genes: peg.3119

284. 4-methyl-trans-hex-2-enoyl-ACP:NAD+ oxidoreductase (A-specific) (rxn05433), EC 1.3.1.0
   NADH + H+ + 4-methyl-trans-hex-2-enoyl-ACP -> NAD + 4-methyl-hexanoyl-ACP  (cytosol)
   Genes: GAPFILLING

285. 4-methyl-hexanoyl-ACP:malonyl-[acyl-carrier-protein] C-acyltransferase (decarboxylating) (rxn05363), EC 2.3.1.0
   H+ + Malonyl-acyl-carrierprotein- + 4-methyl-hexanoyl-ACP -> CO2 + ACP + 6-methyl-3-oxo-octanoyl-ACP  (cytosol)
   Genes: (peg.1866 and peg.1870) or (peg.1870 and peg.2967)

286. 6-methyl-3-oxo-octanoyl-ACP:NADP+ oxidoreductase (rxn05364), EC 1.1.1.0
   NADPH + H+ + 6-methyl-3-oxo-octanoyl-ACP <-> NADP + 6-methyl-3-hydroxy-octanoyl-ACP  (cytosol)
   Genes: (peg.1483) or (peg.1868) or (peg.2230) or (peg.2250) or (peg.2892)

287. 6-methyl-3-hydroxy-octanoyl-ACP hydro-lyase (rxn05365), EC 4.2.1.0
   6-methyl-3-hydroxy-octanoyl-ACP <-> H2O + 6-methyl-trans-oct-2-enoyl-ACP  (cytosol)
   Genes: peg.3119

288. 6-methyl-trans-oct-2-enoyl-ACP:NAD+ oxidoreductase (A-specific) (rxn05434), EC 1.3.1.0
   NADH + H+ + 6-methyl-trans-oct-2-enoyl-ACP -> NAD + 6-methyl-octanoyl-ACP  (cytosol)
   Genes: GAPFILLING

289. 6-methyl-octanoyl-ACP:malonyl-[acyl-carrier-protein] C-acyltransferase (decarboxylating) (rxn05367), EC 2.3.1.0
   H+ + Malonyl-acyl-carrierprotein- + 6-methyl-octanoyl-ACP -> CO2 + ACP + 8-methyl-3-oxo-decanoyl-ACP  (cytosol)
   Genes: (peg.1866 and peg.1870) or (peg.1870 and peg.2967)

290. 8-methyl-3-oxo-decanoyl-ACP:NADP+ oxidoreductase (rxn05368), EC 1.1.1.0
   NADPH + H+ + 8-methyl-3-oxo-decanoyl-ACP <-> NADP + 8-methyl-3-hydroxy-decanoyl-ACP  (cytosol)
   Genes: (peg.1483) or (peg.1868) or (peg.2230) or (peg.2250) or (peg.2892)

291. 8-methyl-3-hydroxy-decanoyl-ACP hydro-lyase (rxn05369), EC 4.2.1.0
   8-methyl-3-hydroxy-decanoyl-ACP <-> H2O + 8-methyl-trans-dec-2-enoyl-ACP  (cytosol)
   Genes: peg.3119

292. 8-methyl-trans-dec-2-enoyl-ACP:NADP+ oxidoreductase (A-specific) (rxn05370), EC 1.3.1.0
   NADPH + H+ + 8-methyl-trans-dec-2-enoyl-ACP -> NADP + 8-methyl-decanoyl-ACP  (cytosol)
   Genes: GAPFILLING

293. 8-methyl-decanoyl-ACP:malonyl-[acyl-carrier-protein] C-acyltransferase (decarboxylating) (rxn05371), EC 2.3.1.0
   H+ + Malonyl-acyl-carrierprotein- + 8-methyl-decanoyl-ACP -> CO2 + ACP + 10-methyl-3-oxo-dodecanoyl-ACP  (cytosol)
   Genes: (peg.1866 and peg.1870) or (peg.1870 and peg.2967)

294. 10-methyl-3-oxo-dodecanoyl-ACP:NADP+ oxidoreductase (rxn05372), EC 1.1.1.0
   NADPH + H+ + 10-methyl-3-oxo-dodecanoyl-ACP <-> NADP + 10-methyl-3-hydroxy-dodecanoyl-ACP  (cytosol)
   Genes: (peg.1483) or (peg.1868) or (peg.2230) or (peg.2250) or (peg.2892)

295. 10-methyl-3-hydroxy-dodecanoyl-ACP hydro-lyase (rxn05373), EC 4.2.1.0
   10-methyl-3-hydroxy-dodecanoyl-ACP <-> H2O + 10-methyl-trans-dodec-2-enoyl-ACP  (cytosol)
   Genes: peg.3119

296. 10-methyl-trans-dodec-2-enoyl-ACP:NAD+ oxidoreductase (A-specific) (rxn05436), EC 1.3.1.0
   NADH + H+ + 10-methyl-trans-dodec-2-enoyl-ACP -> NAD + 10-methyl-dodecanoyl-ACP  (cytosol)
   Genes: GAPFILLING

297. 10-methyl-dodecanoyl-ACP:malonyl-[acyl-carrier-protein] C-acyltransferase (decarboxylating) (rxn05375), EC 2.3.1.0
   H+ + Malonyl-acyl-carrierprotein- + 10-methyl-dodecanoyl-ACP -> CO2 + ACP + 12-methyl-3-oxo-tetra-decanoyl-ACP  (cytosol)
   Genes: (peg.1866 and peg.1870) or (peg.1870 and peg.2967)

298. 12-methyl-3-oxo-tetra-decanoyl-ACP:NADP+ oxidoreductase (rxn05376), EC 1.1.1.0
   NADPH + H+ + 12-methyl-3-oxo-tetra-decanoyl-ACP <-> NADP + 12-methyl-3-hydroxy-tetra-decanoyl-ACP  (cytosol)
   Genes: (peg.1483) or (peg.1868) or (peg.2230) or (peg.2250) or (peg.2892)